Nitrogen metabolism in Escherichia coli MP020980 2
Subsystem of AGORA2 Escherichia coli MP020980 2, a genome-scale metabolic model of Escherichia coli MP020980 2, version 2.01. It holds 7 reactions and 7 genes.

- Cyanate + H2O -> Carbamate in the cytosol. carbamate hydro-lyase (EC 4.2.1.104), encoded by WP_000616241.1 or ECMP0209802_RS21265.
- Carbamate + 2 H+ <-> CO2 + Ammonium in the cytosol. carbamate hydro-lyase (EC 4.2.1.104), encoded by WP_000616241.1 or ECMP0209802_RS21265.
- Cyanate + H+ + Bicarbonate <-> Carbamate + CO2 in the cytosol. Cyanate C-N-lyase, encoded by WP_000616241.1 or ECMP0209802_RS21265.
- H2O + NAD+ + Ammonium <-> 2 H+ + Hydroxylamine + NADH in the cytosol. NADH:hydroxylamine oxidoreductase, encoded by ECMP0209802_RS18840 or WP_000458817.1.
- NADH + 2 Nitric oxide + 2 O2 -> H+ + NAD+ + 2 Nitrate in the cytosol. nitric oxide dioxygenase (EC 1.14.12.17), encoded by 1116139.3.3318_88.peg.
- NADPH + 2 Nitric oxide + 2 O2 -> H+ + NADP+ + 2 Nitrate in the cytosol. nitric oxide dioxygenase (EC 1.14.12.17), encoded by 1116139.3.3318_88.peg.
- H2O + 2 H+ + (-)-Ureidoglycolate -> CO2 + glyoxylate + 2 Ammonium in the cytosol. Ureidoglycolate hydrolase (EC 3.5.3.19), encoded by WP_000776395.1 or ECMP0209802_RS20510.

Genes: WP_000616241.1, ECMP0209802_RS21265, ECMP0209802_RS18840, WP_000458817.1, 1116139.3.3318_88.peg, WP_000776395.1, ECMP0209802_RS20510